One subsystem of Lactobacillus pantheris DSM 15945 = JCM 12539 = NBRC 106106 (Tjmoutinho/Lactobacillus), a genome-scale metabolic model of Lacticaseibacillus pantheris DSM 15945 = JCM 12539 = NBRC 106106: 3 reactions and 2 genes.
The model file names no subsystems; reactions are grouped by the subsystem or pathway that their identifiers have in BiGG, VMH, KEGG or MetaCyc, so a group may be only a fragment of its pathway.

1. glutamate racemase, EC 5.1.1.3
   L-Glutamate ⇌ D-Glutamate  (cytosol)
   Genes: 1423783_._3_._peg_._2196

2. UDP-N-acetylmuramoyl-L-alanine:D-glutamate ligase(ADP-forming), EC 6.3.2.9
   ATP + D-Glutamate + UDP-N-acetylmuramoyl-L-alanine → ADP + Phosphate + H+ + UDP-N-acetylmuramoyl-L-alanyl-D-glutamate  (cytosol)
   Genes: 1423783_._3_._peg_._549

3. UDP-N-acetylmuramate:L-alanine ligase (ADP-forming), EC 6.3.2.8
   ATP + L-Alanine + UDP-MurNAc → ADP + Phosphate + H+ + UDP-N-acetylmuramoyl-L-alanine  (cytosol)

Subsystem: D-Glutamine and D-glutamate metabolism